Biosynthesis of siderophore group nonribosomal peptides in Corynebacterium pseudotuberculosis 42/02-A
Subsystem of Path2Models BMID000000142096, a genome-scale metabolic model of Corynebacterium pseudotuberculosis 42/02-A. It holds 1 reaction and 1 gene.
The model assigns no subsystems; reactions are grouped by the KEGG pathway of their KEGG reaction, so a group may be only a fragment of its pathway. Arrows are two-way because the pipeline did not curate directions.

reaction | equation | compartment | EC | gene rule | PMID
chorismate hydroxymutase | chorismate(2-) <-> isochorismate(2-) | intracellular | 5.4.4.2, 5.4.99.6 | Cp4202_0892 | -